KBase model GCF_000018285.1: Glycerolipid metabolism
Organism: Shewanella pealeana ATCC 700345
3 reactions and 8 genes.
The model file names no subsystems; reactions are grouped by the subsystem or pathway that their identifiers have in BiGG, VMH, KEGG or MetaCyc, so a group may be only a fragment of its pathway.

1. ATP:glycerol 3-phosphotransferase, EC 2.7.1.30
   ATP + Glycerol <=> ADP + H+ + Glycerol-3-phosphate  (cytosol)
   Genes: SPEA_RS20085

2. Glycerol:NAD+ oxidoreductase, EC 1.1.1.-, 1.1.1.1, 1.1.1.21
   NAD + Glycerol <=> NADH + H+ + D-Glyceraldehyde  (cytosol)
   Genes: SPEA_RS10715 and SPEA_RS10420 and SPEA_RS21820 and SPEA_RS06020

3. D-Glyceraldehyde:NAD+ oxidoreductase, EC 1.2.1.3
   H2O + NAD + D-Glyceraldehyde => NADH + 2 H+ + Glycerate  (cytosol)
   Genes: SPEA_RS20695 and SPEA_RS17695 and SPEA_RS11135